One subsystem of output (mishakula-group/BioEMMA_article), a genome-scale metabolic model of an organism or community that the file does not name: 8 reactions and 10 genes.

reaction | equation | compartment | EC | gene rule | PMID
cytochrome oxidase bd (ubiquinol-8: 2 protons) (periplasm) | 2 H+ [cytosol] + 0.5 O2 [cytosol] + Ubiquinol-8 [cytosol] -> H2O [cytosol] + 2 H+ [extracellular space] + Ubiquinone-8 [cytosol] | several | 7.1.1.7, 1.10.3.14 | (GJPNBCKF_00424 or GJPNBCKF_03638) and (GJPNBCKF_00425 or GJPNBCKF_03639) | -
ubiquinol oxidase | 4 H+ [cytosol] + O2 [cytosol] + 2 Ubiquinol-8 [cytosol] -> 2 H2O [cytosol] + 4 H+ [extracellular space] + 2 Ubiquinone-8 [cytosol] | several | 7.1.1.7, 1.10.3.14 | (GJPNBCKF_00424 or GJPNBCKF_03638) and (GJPNBCKF_00425 or GJPNBCKF_03639) | -
fumarate reductase | Fumarate + Menaquinol 8 -> Succinate + Menaquinone 8 | cytosol | 1.3.5.1 | GJPNBCKF_01846 and GJPNBCKF_01847 and (GJPNBCKF_01849 or GJPNBCKF_03647 or GJPNBCKF_03648) | -
fumarate reductase complex (i.e. FRD, involved in anaerobic respiration, repressed in aerobic respiration) | Succinate + Ubiquinone-8 -> Fumarate + Ubiquinol-8 | cytosol | 1.3.5.1 | (GJPNBCKF_01293 or GJPNBCKF_01849 or GJPNBCKF_03647 or GJPNBCKF_03648) and GJPNBCKF_01846 and GJPNBCKF_01847 | -
fumarate reductase | Fumarate + 2-Demethylmenaquinol 8 -> Succinate + 2-Demethylmenaquinone 8 | cytosol | 1.3.5.1 | GJPNBCKF_01846 and GJPNBCKF_01847 and (GJPNBCKF_01849 or GJPNBCKF_03647 or GJPNBCKF_03648) | -
Succinic dehydrogenase | Succinate + Ubiquinone-6 -> Fumarate + Ubiquinol-6 | cytosol | 1.3.5.1 | (GJPNBCKF_01293 or GJPNBCKF_01849 or GJPNBCKF_03647 or GJPNBCKF_03648) and GJPNBCKF_01846 and GJPNBCKF_01847 | -
succinate dehydrogenase (menaquinol 7:0 proton) | Fumarate [cytosol] + mql7 [extracellular space] <-> Succinate [cytosol] + Menaquinone 7 [extracellular space] | several | 1.3.5.1 | GJPNBCKF_01846 and GJPNBCKF_01847 and (GJPNBCKF_01849 or GJPNBCKF_03647 or GJPNBCKF_03648) | -
succinate dehydrogenase (methylmenaquinol 7: 0proton) | Fumarate [cytosol] + methymenaquinol 7 [extracellular space] -> Succinate [cytosol] + methylmenaquinone 7 [extracellular space] | several | 1.3.5.1 | GJPNBCKF_01846 and GJPNBCKF_01847 and (GJPNBCKF_01849 or GJPNBCKF_03647 or GJPNBCKF_03648) | -

Subsystem: succinate to cytochrome bd oxidase electron transfer